# De Novo Triacylglycerol Biosynthesis TG(22:0/13:0/15:0) (SMP0026541, PW027416)

Organism: Homo sapiens
Category: Metabolic

## Summary
A triglyceride (TG, triacylglycerol, TAG, or triacylglyceride) is an ester derived from glycerol and three fatty acids. Triglycerides are the main constituents of body fat in humans and other animals, as well as vegetable fat. They are also present in the blood to enable the bidirectional transference of adipose fat and blood glucose from the liver, and are a major component of human skin oils. (Wikipedia) De novo biosynthesis of triglycerides is also known as the phosphatidic acid pathway, and it is mainly associated with the liver and adipose tissue. All membrane-localized enzymes are coloured dark green in the image. First, dihydroxyacetone phosphate (or glycerone phosphate) from glycolysis is used by the cytosolic enzyme glycerol-3-phosphate dehydrogenase [NAD(+)] to synthesize sn-glycerol 3-phosphate. Second, the mitochondrial outer membrane enzyme glycerol-3-phosphate acyltransferase esterifies an acyl-group to the sn-1 position of sn-glycerol 3-phosphate to form 1-acyl-sn-glycerol 3-phosphate (lysophosphatidic acid or LPA). The next three steps are localized to the endoplasmic reticulum membrane. The enzyme 1-acyl-sn-glycerol-3-phosphate acyltransferase converts LPA into phosphatidic acid (1,2-diacyl-sn-glycerol 3-phosphate) by esterifying an acyl-group to the sn-2 position of the glycerol backbone. Next, magnesium-dependent phosphatidate phosphatase catalyzes the conversion of phosphatidic acid into diacylglycerol. Last, the enzyme diacylglycerol O-acyltransferase synthesizes triacylglycerol from diacylglycerol and a fatty acyl-CoA.

## Reactions
1. NADH + Dihydroxyacetone phosphate + Hydrogen Ion => NAD + Glycerol 3-phosphate; enzyme: Glycerol-3-phosphate dehydrogenase [NAD(+)], cytoplasmic (GPD1)
2. Docosanoyl-CoA + Glycerol 3-phosphate => Coenzyme A + LPA(22:0/0:0); enzyme: Glycerol-3-phosphate acyltransferase 1, mitochondrial (GPAM)
3. Tridecanoyl-CoA + LPA(22:0/0:0) => Coenzyme A + PA(22:0/13:0); enzyme: 1-acyl-sn-glycerol-3-phosphate acyltransferase alpha (AGPAT1)
4. PA(22:0/13:0) + Water => Phosphate + DG(22:0/13:0/0:0); enzyme: Phosphatidate phosphatase LPIN1 (LPIN1)
5. Pentadecanoyl-CoA + DG(22:0/13:0/0:0) => Coenzyme A + TG(22:0/13:0/15:0); enzyme: Diacylglycerol O-acyltransferase 1 (DGAT1)

## Linked pathways
Glycolysis via Dihydroxyacetone phosphate

## Proteins
Glycerol-3-phosphate acyltransferase 1, mitochondrial (GPAM, Q9HCL2); Glycerol-3-phosphate dehydrogenase [NAD(+)], cytoplasmic (GPD1, P21695); 1-acyl-sn-glycerol-3-phosphate acyltransferase alpha (AGPAT1, Q99943); Diacylglycerol O-acyltransferase 1 (DGAT1, O75907); Phosphatidate phosphatase LPIN1 (LPIN1, Q14693)

## Metabolites
Coenzyme A; DG(22:0/13:0/0:0); Dihydroxyacetone phosphate; Docosanoyl-CoA; Glycerol 3-phosphate; Hydrogen Ion; LPA(22:0/0:0); NAD; NADH; PA(22:0/13:0); Pentadecanoyl-CoA; Phosphate; TG(22:0/13:0/15:0); Tridecanoyl-CoA; Water

## References
PMID 18238778, PMID 21873652, PMID 16214399, PMID 8944226, PMID 24549054, PMID 7772607, PMID 14702039, PMID 17974005